One subsystem of Staphylococcus aureus subsp. aureus MSSA476 SEED model (ModelSEED/ProjectNotebooks), a genome-scale metabolic model of Staphylococcus aureus subsp. aureus MSSA476: 7 reactions and 7 genes.

- H2O + N-acetyl-LL-2,6-diaminopimelate <=> Acetate + LL-2,6-Diaminopimelate in the cytosol. N6-Acetyl-LL-2,6-diaminoheptanedioate amidohydrolase (EC 3.5.1.47), encoded by peg.1327.
- LL-2,6-Diaminopimelate <=> meso-2,6-Diaminopimelate in the cytosol. LL-2,6-Diaminoheptanedioate 2-epimerase (EC 5.1.1.7), encoded by peg.1328.
- H+ + meso-2,6-Diaminopimelate => CO2 + L-Lysine in the cytosol. meso-2,6-Diaminoheptanedioate carboxy-lyase (EC 4.1.1.20), encoded by peg.1329.
- Pyruvate + L-Aspartate4-semialdehyde => 2 H2O + H+ + Dihydrodipicolinate in the cytosol. L-Aspartate-4-semialdehyde hydro-lyase (adding pyruvate and (EC 4.2.1.52), encoded by peg.1324.
- NADP + tetrahydrodipicolinate <=> NADPH + H+ + Dihydrodipicolinate in the cytosol. 2,3,4,5-Tetrahydrodipicolinate:NADP+ oxidoreductase (EC 1.3.1.26), encoded by peg.1325.
- H2O + Acetyl-CoA + tetrahydrodipicolinate <=> CoA + L-2-Acetamido-6-oxopimelate in the cytosol. Acetyl-CoA:L-2,3,4,5-tetrahydrodipicolinate N2-acetyltransferase (EC 2.3.1.89), encoded by peg.1326.
- 2-Oxoglutarate + N-acetyl-LL-2,6-diaminopimelate <=> L-Glutamate + L-2-Acetamido-6-oxopimelate in the cytosol. Acetyl-L,L-diaminopimelate aminotransferase (EC 2.6.1.-), encoded by peg.977.

Genes: peg.1329, peg.1327, peg.1328, peg.1324, peg.1326, peg.1325, peg.977

Subsystem: Lysine Biosynthesis DAP Pathway